Pathway: Metabolic pathways - Tetrahymena thermophila (part 3 of 6)
KEGG pathway tet01100
Organism: Tetrahymena thermophila (Eukaryotes > Protists > Alveolates > Ciliates)
Genes are placed on KEGG's reference pathway by orthology. The organism may not use every step.

Galactose degradation, Leloir pathway, galactose => alpha-D-glucose-1P (module M00632, partly present):
2. alpha-D-Galactose <=> alpha-D-Galactose 1-phosphate. Reaction R01092. No gene is listed for this step.
3. alpha-D-Galactose 1-phosphate + UDP-glucose <=> UDP-alpha-D-galactose + D-Glucose 1-phosphate. Reaction R00955. No gene is listed for this step.
4. UDP-alpha-D-galactose <=> UDP-glucose. UDP-glucose <=> UDP-alpha-D-galactose (R00291, EC 5.1.3.2). Catalysed by UDP-glucose 4-epimerase: TTHERM_00136080.

Phosphatidylcholine (PC) biosynthesis, choline => PC (module M00090, partly present):
1. Choline <=> Choline phosphate. ATP + Choline <=> ADP + Choline phosphate (R01021, EC 2.7.1.32). Catalysed by choline/ethanolamine kinase: TTHERM_00190800, TTHERM_00284130, TTHERM_00317160.
2. Choline phosphate <=> CDP-choline. CTP + Choline phosphate <=> Diphosphate + CDP-choline (R01890, EC 2.7.7.15). Catalysed by choline-phosphate cytidylyltransferase: TTHERM_00318830.
3. CDP-choline <=> Phosphatidylcholine. Reaction R01321. No gene is listed for this step.

Phosphatidylethanolamine (PE) biosynthesis, PA => PS => PE (module M00093, partly present):
1. Phosphatidate <=> CDP-diacylglycerol. CTP + Phosphatidate <=> Diphosphate + CDP-diacylglycerol (R01799, EC 2.7.7.41). Catalysed by phosphatidate cytidylyltransferase: TTHERM_00059210.
2. CDP-diacylglycerol <=> Phosphatidylserine. Reaction R01800. No gene is listed for this step.
3. Phosphatidylserine <=> Phosphatidylethanolamine. Phosphatidylserine <=> Phosphatidylethanolamine + CO2 (R02055, EC 4.1.1.65). Catalysed by phosphatidylserine decarboxylase: TTHERM_000859349, TTHERM_00859320.

Further reactions:
  Acetyl-[acyl-carrier protein] + Malonyl-[acyl-carrier protein] <=> Acetoacetyl-[acp]. Acetyl-[acyl-carrier protein] + Malonyl-[acyl-carrier protein] <=> Acetoacetyl-[acp] + CO2 + Acyl-carrier protein (R04355, EC 2.3.1.179). Catalysed by 3-oxoacyl-[acyl-carrier-protein] synthase II: TTHERM_00192050.
  Butyryl-[acp] + Malonyl-[acyl-carrier protein] <=> 3-Oxohexanoyl-[acp]. Butyryl-[acp] + Malonyl-[acyl-carrier protein] <=> 3-Oxohexanoyl-[acp] + CO2 + Acyl-carrier protein (R04952, EC 2.3.1.179). Catalysed by 3-oxoacyl-[acyl-carrier-protein] synthase II: TTHERM_00192050.
  Hexanoyl-[acp] + Malonyl-[acyl-carrier protein] <=> 3-Oxooctanoyl-[acp]. Hexanoyl-[acp] + Malonyl-[acyl-carrier protein] <=> 3-Oxooctanoyl-[acp] + CO2 + Acyl-carrier protein (R04957, EC 2.3.1.179). Catalysed by 3-oxoacyl-[acyl-carrier-protein] synthase II: TTHERM_00192050.
  Octanoyl-[acp] + Malonyl-[acyl-carrier protein] <=> 3-Oxodecanoyl-[acp]. Octanoyl-[acp] + Malonyl-[acyl-carrier protein] <=> 3-Oxodecanoyl-[acp] + CO2 + Acyl-carrier protein (R04960, EC 2.3.1.179). Catalysed by 3-oxoacyl-[acyl-carrier-protein] synthase II: TTHERM_00192050.
  Decanoyl-[acp] + Malonyl-[acyl-carrier protein] <=> 3-Oxododecanoyl-[acp]. Decanoyl-[acp] + Malonyl-[acyl-carrier protein] <=> 3-Oxododecanoyl-[acp] + CO2 + Acyl-carrier protein (R04963, EC 2.3.1.179). Catalysed by 3-oxoacyl-[acyl-carrier-protein] synthase II: TTHERM_00192050.
  Dodecanoyl-[acyl-carrier protein] + Malonyl-[acyl-carrier protein] <=> 3-Oxotetradecanoyl-[acp]. Dodecanoyl-[acyl-carrier protein] + Malonyl-[acyl-carrier protein] <=> 3-Oxotetradecanoyl-[acp] + CO2 + Acyl-carrier protein (R04726, EC 2.3.1.179). Catalysed by 3-oxoacyl-[acyl-carrier-protein] synthase II: TTHERM_00192050.
  Tetradecanoyl-[acp] + Malonyl-[acyl-carrier protein] <=> 3-Oxohexadecanoyl-[acp]. Tetradecanoyl-[acp] + Malonyl-[acyl-carrier protein] <=> 3-Oxohexadecanoyl-[acp] + CO2 + Acyl-carrier protein (R04968, EC 2.3.1.179). Catalysed by 3-oxoacyl-[acyl-carrier-protein] synthase II: TTHERM_00192050.
  (25R)-3alpha,7alpha,12alpha-Trihydroxy-5beta-cholestan-26-oyl-CoA <=> (25S)-3alpha,7alpha,12alpha-Trihydroxy-5beta-cholestan-26-oyl-CoA (R08734, EC 5.1.99.4). Catalysed by alpha-methylacyl-CoA racemase: TTHERM_00942980.
  3alpha,7alpha,12alpha-Trihydroxy-5beta-24-oxocholestanoyl-CoA <=> Choloyl-CoA. Propanoyl-CoA + Choloyl-CoA <=> CoA + 3alpha,7alpha,12alpha-Trihydroxy-5beta-24-oxocholestanoyl-CoA (R03719, EC 2.3.1.176). Catalysed by sterol carrier protein 2: TTHERM_00195860.
  (25R)-3alpha,7alpha-Dihydroxy-5beta-cholestanoyl-CoA <=> (25S)-3alpha,7alpha-Dihydroxy-5beta-cholestanoyl-CoA (R08739, EC 5.1.99.4). Catalysed by alpha-methylacyl-CoA racemase: TTHERM_00942980.
  3alpha,7alpha-Dihydroxy-5beta-24-oxocholestanoyl-CoA <=> Chenodeoxycholoyl-CoA. Propanoyl-CoA + Chenodeoxycholoyl-CoA <=> CoA + 3alpha,7alpha-Dihydroxy-5beta-24-oxocholestanoyl-CoA (R04811, EC 2.3.1.176). Catalysed by sterol carrier protein 2: TTHERM_00195860.
  4alpha-Methyl-5alpha-ergosta-8,14,24(28)-trien-3beta-ol <=> 4alpha-Methylfecosterol. 4alpha-Methyl-5alpha-ergosta-8,14,24(28)-trien-3beta-ol + NADPH + H+ <=> 4alpha-Methylfecosterol + NADP+ (R07483, EC 1.3.1.70). Catalysed by Delta14-sterol reductase: TTHERM_00394500.
  4alpha-Methylfecosterol <=> 24-Methylenelophenol (R07484, EC 5.3.3.5). Catalysed by cholestenol Delta-isomerase: TTHERM_00600440.
  Delta7-Avenasterol <=> 5-Dehydroavenasterol. Delta7-Avenasterol + 2 Ferrocytochrome b5 + Oxygen + 2 H+ <=> 5-Dehydroavenasterol + 2 Ferricytochrome b5 + 2 H2O (R07486, EC 1.14.19.20). Catalysed by Delta7-sterol 5-desaturase: TTHERM_00446080, TTHERM_00758950, TTHERM_01194720.
  Episterol <=> 5-Dehydroepisterol. Episterol + 2 Ferrocytochrome b5 + Oxygen + 2 H+ <=> 5-Dehydroepisterol + 2 Ferricytochrome b5 + 2 H2O (R07491, EC 1.14.19.20). Catalysed by Delta7-sterol 5-desaturase: TTHERM_00446080, TTHERM_00758950, TTHERM_01194720.
  4,4-Dimethyl-5alpha-cholesta-8,14,24-trien-3beta-ol <=> 14-Demethyllanosterol. 14-Demethyllanosterol + NADP+ <=> 4,4-Dimethyl-5alpha-cholesta-8,14,24-trien-3beta-ol + NADPH + H+ (R05639, EC 1.3.1.70). Catalysed by Delta14-sterol reductase: TTHERM_00394500.
  5alpha-Cholest-8-en-3beta-ol <=> Lathosterol. Lathosterol <=> 5alpha-Cholest-8-en-3beta-ol (R03353, EC 5.3.3.5). Catalysed by cholestenol Delta-isomerase: TTHERM_00600440.
  Lathosterol <=> 7-Dehydrocholesterol. Lathosterol + 2 Ferrocytochrome b5 + Oxygen + 2 H+ <=> 7-Dehydrocholesterol + 2 Ferricytochrome b5 + 2 H2O (R07215, EC 1.14.19.20). Catalysed by Delta7-sterol 5-desaturase: TTHERM_00446080, TTHERM_00758950, TTHERM_01194720.
  OPC8-CoA <=> trans-2-Enoyl-OPC8-CoA. OPC8-CoA + FAD <=> trans-2-Enoyl-OPC8-CoA + FADH2 (R07888, EC 1.3.3.6). Catalysed by acyl-CoA oxidase: TTHERM_00070980, TTHERM_00079730, TTHERM_00188450, TTHERM_00194570, TTHERM_00242260, TTHERM_00313080, TTHERM_00348060, TTHERM_00370760, TTHERM_00463290, TTHERM_00586710, TTHERM_00773160.
  3-Oxo-OPC8-CoA <=> OPC6-CoA. OPC6-CoA + Acetyl-CoA <=> CoA + 3-Oxo-OPC8-CoA (R07891, EC 2.3.1.16). Catalysed by acetyl-CoA acyltransferase 1: TTHERM_00899460.
  OPC6-CoA <=> trans-2-Enoyl-OPC6-CoA. OPC6-CoA + FAD <=> trans-2-Enoyl-OPC6-CoA + FADH2 (R07892, EC 1.3.3.6). Catalysed by acyl-CoA oxidase: TTHERM_00070980, TTHERM_00079730, TTHERM_00188450, TTHERM_00194570, TTHERM_00242260, TTHERM_00313080, TTHERM_00348060, TTHERM_00370760, TTHERM_00463290, TTHERM_00586710, TTHERM_00773160.
  3-Oxo-OPC6-CoA <=> OPC4-CoA. OPC4-CoA + Acetyl-CoA <=> CoA + 3-Oxo-OPC6-CoA (R07895, EC 2.3.1.16). Catalysed by acetyl-CoA acyltransferase 1: TTHERM_00899460.
  OPC4-CoA <=> trans-2-Enoyl-OPC4-CoA. OPC4-CoA + FAD <=> trans-2-Enoyl-OPC4-CoA + FADH2 (R07896, EC 1.3.3.6). Catalysed by acyl-CoA oxidase: TTHERM_00070980, TTHERM_00079730, TTHERM_00188450, TTHERM_00194570, TTHERM_00242260, TTHERM_00313080, TTHERM_00348060, TTHERM_00370760, TTHERM_00463290, TTHERM_00586710, TTHERM_00773160.
  3-Oxo-OPC4-CoA <=> (+)-7-Isojasmonic acid CoA. (+)-7-Isojasmonic acid CoA + Acetyl-CoA <=> CoA + 3-Oxo-OPC4-CoA (R07899, EC 2.3.1.16). Catalysed by acetyl-CoA acyltransferase 1: TTHERM_00899460.
  2-Oxoglutarate <=> L-Glutamate. L-Glutamate + NADP+ + H2O <=> 2-Oxoglutarate + Ammonia + NADPH + H+ (R00248, EC 1.4.1.3). Catalysed by glutamate dehydrogenase (NAD(P)+): TTHERM_00787250, TTHERM_01048110, TTHERM_01049200.
  7,8-Dihydroneopterin 3'-triphosphate <=> 7,8-Dihydroneopterin. 7,8-Dihydroneopterin 3'-triphosphate + 3 H2O <=> 7,8-Dihydroneopterin + 3 Orthophosphate (R04620, EC 3.1.3.1). Catalysed by alkaline phosphatase D: TTHERM_00140820, TTHERM_00241600, TTHERM_00241610, TTHERM_00339710.
  Dihydropteroate <=> Dihydrofolate. ATP + Dihydropteroate + L-Glutamate <=> ADP + Orthophosphate + Dihydrofolate (R02237, EC 6.3.2.12, 6.3.2.17). Catalysed by dihydrofolate synthase / folylpolyglutamate synthase: TTHERM_01332110.
  Dihydrofolate <=> Tetrahydrofolate. Tetrahydrofolate + NAD+ <=> Dihydrofolate + NADH + H+ (R00936, EC 1.5.1.3). Catalysed by dihydrofolate reductase / thymidylate synthase: TTHERM_00312120.
  Dihydrofolate <=> Tetrahydrofolate. Tetrahydrofolate + NADP+ <=> Dihydrofolate + NADPH + H+ (R00939, EC 1.5.1.3). Catalysed by dihydrofolate reductase / thymidylate synthase: TTHERM_00312120.
  S-Adenosylmethioninamine <=> 5'-Methylthioadenosine. S-Adenosylmethioninamine + Putrescine <=> 5'-Methylthioadenosine + Spermidine (R01920, EC 2.5.1.16). Catalysed by spermidine synthase: TTHERM_00294840, TTHERM_00419690, TTHERM_00647220.
  5'-Methylthioadenosine <=> 5-Methylthio-D-ribose. 5'-Methylthioadenosine + H2O <=> Adenine + 5-Methylthio-D-ribose (R01401, EC 3.2.2.16). Catalysed by 5'-methylthioadenosine nucleosidase: TTHERM_00085560.
  5-Methylthio-D-ribose <=> S-Methyl-5-thio-D-ribose 1-phosphate. ATP + 5-Methylthio-D-ribose <=> ADP + S-Methyl-5-thio-D-ribose 1-phosphate (R04143, EC 2.7.1.100). Catalysed by 5-methylthioribose kinase: TTHERM_00722950.
  1,2-Dihydroxy-5-(methylthio)pent-1-en-3-one <=> 4-Methylthio-2-oxobutanoic acid. 1,2-Dihydroxy-5-(methylthio)pent-1-en-3-one + Oxygen <=> 4-Methylthio-2-oxobutanoic acid + Formate (R07364, EC 1.13.11.54). Catalysed by 1,2-dihydroxy-3-keto-5-methylthiopentene dioxygenase: TTHERM_00467500.
  4-Methylthio-2-oxobutanoic acid <=> L-Methionine. 4-Methylthio-2-oxobutanoic acid + L-Glutamate <=> L-Methionine + 2-Oxoglutarate (R07396, EC 2.6.1.5). Catalysed by tyrosine aminotransferase: TTHERM_00046180, TTHERM_00554320, TTHERM_00683360.
  3-Methyl-2-oxobutanoic acid <=> L-Valine. L-Valine + 2-Oxoglutarate <=> 3-Methyl-2-oxobutanoic acid + L-Glutamate (R01214, EC 2.6.1.42). Catalysed by branched-chain amino acid aminotransferase: TTHERM_00765280.
  (S)-3-Methyl-2-oxopentanoic acid <=> L-Isoleucine. L-Isoleucine + 2-Oxoglutarate <=> (S)-3-Methyl-2-oxopentanoic acid + L-Glutamate (R02199, EC 2.6.1.42). Catalysed by branched-chain amino acid aminotransferase: TTHERM_00765280.
  Glycine <=> L-Serine. 5,10-Methylenetetrahydrofolate + Glycine + H2O <=> Tetrahydrofolate + L-Serine (R00945, EC 2.1.2.1). Catalysed by glycine hydroxymethyltransferase: TTHERM_00193410, TTHERM_00463450.
  alpha-D-Glucose 6-phosphate <=> beta-D-Glucose 6-phosphate (R02739, EC 5.3.1.9). Catalysed by glucose-6-phosphate isomerase: TTHERM_01108700.
  Glycolate + Oxygen <=> Glyoxylate + Hydrogen peroxide (R00475, EC 1.1.3.15). Catalysed by (S)-2-hydroxy-acid oxidase: TTHERM_00290670.
  D-Glycerate <=> 3-Phospho-D-glycerate. ATP + D-Glycerate <=> ADP + 3-Phospho-D-glycerate (R01514, EC 2.7.1.31). Catalysed by D-glycerate 3-kinase: TTHERM_00069340.
  Malonyl-[acp] methyl ester <=> 3-Ketoglutaryl-[acp] methyl ester. Malonyl-[acp] methyl ester + Malonyl-[acyl-carrier protein] <=> 3-Ketoglutaryl-[acp] methyl ester + CO2 + Acyl-carrier protein (R10115, EC 2.3.1.179). Catalysed by 3-oxoacyl-[acyl-carrier-protein] synthase II: TTHERM_00192050.
  Glutaryl-[acp] methyl ester <=> 3-Ketopimeloyl-[acp] methyl ester. Glutaryl-[acp] methyl ester + Malonyl-[acyl-carrier protein] <=> 3-Ketopimeloyl-[acp] methyl ester + CO2 + Acyl-carrier protein (R10119, EC 2.3.1.179). Catalysed by 3-oxoacyl-[acyl-carrier-protein] synthase II: TTHERM_00192050.
  1-Phosphatidyl-D-myo-inositol <=> (GlcNAc)1 (Ino-P)1. UDP-N-acetyl-D-glucosamine + 1-Phosphatidyl-D-myo-inositol <=> UDP + G00143 (R05916, EC 2.4.1.198). Catalysed by phosphatidylinositol N-acetylglucosaminyltransferase subunit A: TTHERM_00449060; phosphatidylinositol N-acetylglucosaminyltransferase subunit H: TTHERM_001179919; phosphatidylinositol N-acetylglucosaminyltransferase subunit C: TTHERM_00877090; phosphatidylinositol N-acetylglucosaminyltransferase subunit Q: TTHERM_00945240; phosphatidylinositol N-acetylglucosaminyltransferase subunit P: TTHERM_001054399; dolichol phosphate-mannose biosynthesis regulatory protein: TTHERM_000140792, TTHERM_000295199.
  (GlcNAc)1 (Ino-P)1 <=> (GlcN)1 (Ino-P)1. G00143 + H2O <=> G00144 + Acetate (R05917, EC 3.5.1.89). Catalysed by N-acetylglucosaminylphosphatidylinositol deacetylase: TTHERM_00471420.
  (GlcN)1 (Ino(acyl)-P)1 <=> (GlcN)1 (Ino(acyl)-P)1 (Man)1. Dolichyl phosphate D-mannose + G00145 <=> Dolichyl phosphate + G00146 (R05919, EC 2.4.1.-). Catalysed by GPI mannosyltransferase 1 subunit M: TTHERM_01243540.
  (GlcN)1 (Ino(acyl)-P)1 (Man)1 <=> (GlcN)1 (Ino(acyl)-P)1 (Man)2. G00146 + Dolichyl phosphate D-mannose <=> G13128 + Dolichyl phosphate (R12350, EC 2.4.1.-). Catalysed by GPI mannosyltransferase 2: TTHERM_00190659.
  (GlcN)1 (Ino(acyl)-P)1 (Man)2 <=> (GlcN)1 (Ino(acyl)-P)1 (Man)2 (EtN)1 (P)1. G13128 + Phosphatidylethanolamine <=> G00148 + 1,2-Diacyl-sn-glycerol (R12351, EC 2.7.-.-). Catalysed by GPI ethanolamine phosphate transferase 1: TTHERM_00825260, TTHERM_00825270.
  (GlcN)1 (Ino(acyl)-P)1 (Man)2 (EtN)1 (P)1 <=> (GlcN)1 (Ino(acyl)-P)1 (Man)3 (EtN)1 (P)1. Dolichyl phosphate D-mannose + G00148 <=> Dolichyl phosphate + G00149 (R05922, EC 2.4.1.-). Catalysed by GPI mannosyltransferase 3: TTHERM_00043900, TTHERM_00193370.
  (GlcN)1 (Ino(acyl)-P)1 (Man)3 (EtN)1 (P)1 <=> (GlcN)1 (Ino(acyl)-P)1 (Man)3 (EtN)2 (P)2. Phosphatidylethanolamine + G00149 <=> 1,2-Diacyl-sn-glycerol + G13044 (R08107, EC 2.7.-.-). Catalysed by GPI ethanolamine phosphate transferase 3 subunit O: TTHERM_000030601, TTHERM_000502578, TTHERM_00313470, TTHERM_00320270, TTHERM_00343970, TTHERM_00383630, TTHERM_00590410.
  4-Hydroxybenzoate + all-trans-Polyprenyl diphosphate <=> 4-Hydroxy-3-polyprenylbenzoate. all-trans-Polyprenyl diphosphate + 4-Hydroxybenzoate <=> 4-Hydroxy-3-polyprenylbenzoate + Diphosphate (R05000, EC 2.5.1.39). Catalysed by 4-hydroxybenzoate polyprenyltransferase: TTHERM_000653668.
  LL-2,6-Diaminoheptanedioate <=> meso-2,6-Diaminoheptanedioate (R02735, EC 5.1.1.7). Catalysed by diaminopimelate epimerase: TTHERM_00128420.
  UDP-glucose <=> UDP-glucuronate. UDP-glucose + H2O + 2 NAD+ <=> UDP-glucuronate + 2 NADH + 2 H+ (R00286, EC 1.1.1.22). Catalysed by UDPglucose 6-dehydrogenase: TTHERM_00494360.
  D-Glucuronate <=> L-Gulonate. L-Gulonate + NADP+ <=> D-Glucuronate + NADPH + H+ (R01481, EC 1.1.1.2). Catalysed by alcohol dehydrogenase (NADP+): TTHERM_00476470.
  D-Xylulose <=> D-Xylulose 5-phosphate. ATP + D-Xylulose <=> ADP + D-Xylulose 5-phosphate (R01639, EC 2.7.1.17). Catalysed by xylulokinase: TTHERM_00292160.
  L-Cystathionine <=> L-Homocysteine. L-Cystathionine + H2O <=> L-Homocysteine + Ammonia + Pyruvate (R01286, EC 4.4.1.13). Catalysed by kynurenine---oxoglutarate transaminase / cysteine-S-conjugate beta-lyase / glutamine---phenylpyruvate transaminase: TTHERM_00140940.
  (GlcNAc)3 (Man)5 (Asn)1 <=> (GlcNAc)3 (Man)3 (Asn)1. G00013 + 2 H2O <=> G00014 + 2 alpha-D-Mannose (R05984, EC 3.2.1.114). Catalysed by alpha-mannosidase II: TTHERM_00230960.
  (GlcA)2 (GlcNAc)2 (S)2 <=> (GlcA)2 (GlcNAc)1 (S)2. G13038 + H2O <=> G13039 + N-Acetyl-D-glucosamine (R07816, EC 3.2.1.50). Catalysed by alpha-N-acetylglucosaminidase: TTHERM_00285500.
  5-Carboxy-2-pentenoyl-CoA <=> (3S)-3-Hydroxyadipyl-CoA. 5-Carboxy-2-pentenoyl-CoA + H2O <=> (3S)-3-Hydroxyadipyl-CoA (R06942, EC 4.2.1.17). Catalysed by enoyl-CoA hydratase: TTHERM_00055990.
  L-Tryptophan <=> L-Formylkynurenine. L-Tryptophan + Oxygen <=> L-Formylkynurenine (R00678, EC 1.13.11.52). Catalysed by indoleamine 2,3-dioxygenase: TTHERM_00035520, TTHERM_00035530.
  Nicotinate D-ribonucleotide <=> Deamino-NAD+. ATP + Nicotinate D-ribonucleotide <=> Diphosphate + Deamino-NAD+ (R03005, EC 2.7.7.1, 2.7.7.18). Catalysed by nicotinamide mononucleotide adenylyltransferase: TTHERM_00012970.
  Deamino-NAD+ <=> NAD+. ATP + Deamino-NAD+ + L-Glutamine + H2O <=> AMP + Diphosphate + NAD+ + L-Glutamate (R00257, EC 6.3.5.1). Catalysed by NAD+ synthase (glutamine-hydrolysing): TTHERM_00474780.
  (2S,3R)-3-Hydroxybutane-1,2,3-tricarboxylate <=> Succinate. (2S,3R)-3-Hydroxybutane-1,2,3-tricarboxylate <=> Pyruvate + Succinate (R00409, EC 4.1.3.30). Catalysed by isocitrate/methylisocitrate lyase: TTHERM_01141570; methylisocitrate lyase: TTHERM_00375130.
  3,4-Dihydroxy-5-polyprenylbenzoate <=> 3-Methoxy-4-hydroxy-5-polyprenylbenzoate. 3,4-Dihydroxy-5-polyprenylbenzoate + S-Adenosyl-L-methionine <=> 3-Methoxy-4-hydroxy-5-polyprenylbenzoate + S-Adenosyl-L-homocysteine (R08771, EC 2.1.1.114). Catalysed by polyprenyldihydroxybenzoate methyltransferase / 3-demethylubiquinol 3-O-methyltransferase: TTHERM_00803610.
  3-Methoxy-4-hydroxy-5-polyprenylbenzoate <=> 2-Polyprenyl-6-methoxyphenol. 3-Methoxy-4-hydroxy-5-polyprenylbenzoate <=> 2-Polyprenyl-6-methoxyphenol + CO2 (R08772, EC 4.1.1.130). Catalysed by 4-hydroxy-3-methoxy-5-polyprenylbenzoate decarboxylase: TTHERM_00275760.
  2-Polyprenyl-3-methyl-5-hydroxy-6-methoxy-1,4-benzoquinone <=> Ubiquinone. 2-Polyprenyl-3-methyl-5-hydroxy-6-methoxy-1,4-benzoquinone + S-Adenosyl-L-methionine <=> Ubiquinone + S-Adenosyl-L-homocysteine (R08781, EC 2.1.1.64). Catalysed by polyprenyldihydroxybenzoate methyltransferase / 3-demethylubiquinol 3-O-methyltransferase: TTHERM_00803610.
  GDP-L-galactose <=> beta-L-Galactose 1-phosphate. GDP-L-galactose + D-Mannose 1-phosphate <=> beta-L-Galactose 1-phosphate + GDP-mannose (R07678, EC 2.7.7.69). Catalysed by GDP-L-galactose phosphorylase: TTHERM_000683404.
  Oxaloacetate <=> L-Aspartate. L-Aspartate + 2-Oxoglutarate <=> Oxaloacetate + L-Glutamate (R00355, EC 2.6.1.1). Catalysed by aspartate aminotransferase, cytoplasmic: TTHERM_01369760; aspartate aminotransferase, mitochondrial: TTHERM_00192090.
  Pyruvate <=> L-Alanine. L-Alanine + 2-Oxoglutarate <=> Pyruvate + L-Glutamate (R00258, EC 2.6.1.2). Catalysed by alanine transaminase: TTHERM_00302100.
  2-Oxo-3-hydroxy-4-phosphobutanoate <=> O-Phospho-4-hydroxy-L-threonine. O-Phospho-4-hydroxy-L-threonine + 2-Oxoglutarate <=> 2-Oxo-3-hydroxy-4-phosphobutanoate + L-Glutamate (R05085, EC 2.6.1.52). Catalysed by phosphoserine aminotransferase: TTHERM_00418290.
  Phosphoenolpyruvate <=> 3-Phosphonopyruvate (R00661, EC 5.4.2.9). Catalysed by phosphoenolpyruvate phosphomutase: TTHERM_00022810.
  3-Phosphonopyruvate <=> Phosphonoacetaldehyde. 3-Phosphonopyruvate <=> Phosphonoacetaldehyde + CO2 (R04053, EC 4.1.1.82). Catalysed by phosphonopyruvate decarboxylase: TTHERM_01287980.
  AMP <=> IMP. AMP + H2O <=> IMP + Ammonia (R00181, EC 3.5.4.6). Catalysed by AMP deaminase: TTHERM_00171830.
  IMP <=> Inosine. IMP + H2O <=> Inosine + Orthophosphate (R01126, EC 3.1.3.5). Catalysed by 5'-nucleotidase: TTHERM_00077120, TTHERM_00105640, TTHERM_00149320.
  AMP <=> Adenosine. AMP + H2O <=> Adenosine + Orthophosphate (R00183, EC 3.1.3.5). Catalysed by 5'-nucleotidase: TTHERM_00077120, TTHERM_00105640, TTHERM_00149320.
  Adenosine <=> Inosine. Adenosine + H2O <=> Inosine + Ammonia (R01560, EC 3.5.4.4). Catalysed by adenosine deaminase CECR1: TTHERM_00445940, TTHERM_00727830.
  Thiamine <=> Thiamin diphosphate. ATP + Thiamine <=> AMP + Thiamin diphosphate (R00619, EC 2.7.6.2). Catalysed by thiamine pyrophosphokinase: TTHERM_00391440.
  L-Tryptophan <=> Tryptamine. L-Tryptophan <=> Tryptamine + CO2 (R00685, EC 4.1.1.105, 4.1.1.28). Catalysed by aromatic-L-amino-acid/L-tryptophan decarboxylase: TTHERM_00929550.
  2-trans,6-trans-Farnesal <=> Farnesoic acid. 2-trans,6-trans-Farnesal + NAD+ + H2O <=> Farnesoic acid + NADH + H+ (R08146, EC 1.2.1.3). Catalysed by aldehyde dehydrogenase (NAD+): TTHERM_00405530, TTHERM_00530250, TTHERM_00729250.
  Uracil <=> 5,6-Dihydrouracil. 5,6-Dihydrouracil + NADP+ <=> Uracil + NADPH + H+ (R00978, EC 1.3.1.2). Catalysed by dihydropyrimidine dehydrogenase (NADP+): TTHERM_01250100.
  Thymine <=> (R)-5,6-Dihydrothymine. (R)-5,6-Dihydrothymine + NADP+ <=> Thymine + NADPH + H+ (R01415, EC 1.3.1.2). Catalysed by dihydropyrimidine dehydrogenase (NADP+): TTHERM_01250100.
  (S)-Dihydroorotate <=> Orotate. (S)-Dihydroorotate + Quinone <=> Orotate + Hydroquinone (R01868, EC 1.3.5.2). Catalysed by dihydroorotate dehydrogenase: TTHERM_00695570.
  N-Formimino-L-glutamate <=> L-Glutamate. N-Formimino-L-glutamate + H2O <=> L-Glutamate + Formamide (R02285, EC 3.5.3.8). Catalysed by formiminoglutamase: TTHERM_00318580.
  Amylose <=> Starch (R02110, EC 2.4.1.18). Catalysed by 1,4-alpha-glucan branching enzyme: TTHERM_00666570, TTHERM_01435670.
  (Gal)1 (GlcNAc)2 (S)1 <=> (Gal)1 (GlcNAc)1 (S)1. G13074 + H2O <=> G01391 + N-Acetyl-D-glucosamine (R07809, EC 3.2.1.52). Catalysed by hexosaminidase: TTHERM_00129820, TTHERM_00129830, TTHERM_00191450, TTHERM_00494870, TTHERM_01068140.
  (Gal)1 (GlcNAc)2 (S)2 <=> (Gal)1 (GlcNAc)1 (S)1. G13073 + H2O <=> G01391 + N-Acetyl-D-glucosamine 6-sulfate (R07810, EC 3.2.1.52). Catalysed by hexosaminidase: TTHERM_00129820, TTHERM_00129830, TTHERM_00191450, TTHERM_00494870, TTHERM_01068140.
  L-Tyrosine <=> Tyramine. L-Tyrosine <=> Tyramine + CO2 (R00736, EC 4.1.1.28). Catalysed by aromatic-L-amino-acid/L-tryptophan decarboxylase: TTHERM_00929550.
  Ammonia <=> L-Glutamine. ATP + L-Glutamate + Ammonia <=> ADP + Orthophosphate + L-Glutamine (R00253, EC 6.3.1.2). Catalysed by glutamine synthetase: TTHERM_01084100, TTHERM_01084110.
  (2R)-3-Sulfolactate <=> 3-Sulfopyruvate. (2R)-3-Sulfolactate + NAD+ <=> 3-Sulfopyruvate + NADH + H+ (R07136, EC 1.1.1.37). Catalysed by malate dehydrogenase: TTHERM_00030190, TTHERM_00052260, TTHERM_00237500; malate dehydrogenase: TTHERM_01029960.
  Dihydroceramide <=> N-Acylsphingosine. Dihydroceramide + 2 Ferrocytochrome b5 + Oxygen + 2 H+ <=> N-Acylsphingosine + 2 Ferricytochrome b5 + 2 H2O (R06519, EC 1.14.19.17). Catalysed by sphingolipid 4-desaturase/C4-monooxygenase: TTHERM_00334320, TTHERM_00765110.
  N-Acylsphingosine <=> Sphingosine. N-Acylsphingosine + H2O <=> Fatty acid + Sphingosine (R01494, EC 3.5.1.23). Catalysed by acid ceramidase: TTHERM_00355250, TTHERM_00790880.
  (Glc)3 (GlcNAc)2 (Man)9 (Asn)1 <=> (Glc)2 (GlcNAc)2 (Man)9 (Asn)1. H2O + G00009 <=> beta-D-Glucose + G00171 (R05979, EC 3.2.1.106). Catalysed by mannosyl-oligosaccharide glucosidase: TTHERM_000636933, TTHERM_00305410, TTHERM_00329690.
  3-Aminopropanal <=> beta-Alanine. 3-Aminopropanal + NAD+ + H2O <=> beta-Alanine + NADH + H+ (R00904, EC 1.2.1.3). Catalysed by aldehyde dehydrogenase (NAD+): TTHERM_00405530, TTHERM_00530250, TTHERM_00729250; aldehyde dehydrogenase family 7 member A1: TTHERM_00678220.
  N-Acetyl-alpha-D-galactosamine 1-phosphate <=> UDP-N-acetyl-D-galactosamine. UTP + N-Acetyl-alpha-D-galactosamine 1-phosphate <=> Diphosphate + UDP-N-acetyl-D-galactosamine (R10183, EC 2.7.7.83). Catalysed by UDP-N-acetylglucosamine/UDP-N-acetylgalactosamine diphosphorylase: TTHERM_00703670, TTHERM_01179880.
  Glycerone <=> Glycerone phosphate. ATP + Glycerone <=> ADP + Glycerone phosphate (R01011, EC 2.7.1.29). Catalysed by triose/dihydroxyacetone kinase / FAD-AMP lyase (cyclizing): TTHERM_00038820.
  5-Hydroxy-L-tryptophan <=> Serotonin. 5-Hydroxy-L-tryptophan <=> Serotonin + CO2 (R02701, EC 4.1.1.28). Catalysed by aromatic-L-amino-acid/L-tryptophan decarboxylase: TTHERM_00929550.
  3,4-Dihydroxy-L-phenylalanine <=> Dopamine. 3,4-Dihydroxy-L-phenylalanine <=> Dopamine + CO2 (R02080, EC 4.1.1.28). Catalysed by aromatic-L-amino-acid/L-tryptophan decarboxylase: TTHERM_00929550.
  2,5-Dioxopentanoate <=> 2-Oxoglutarate. 2,5-Dioxopentanoate + NADP+ + H2O <=> 2-Oxoglutarate + NADPH + H+ (R00264, EC 1.2.1.3). Catalysed by aldehyde dehydrogenase (NAD+): TTHERM_00405530, TTHERM_00530250, TTHERM_00729250.
  GMP <=> Guanosine. GMP + H2O <=> Guanosine + Orthophosphate (R01227, EC 3.1.3.5). Catalysed by 5'-nucleotidase: TTHERM_00077120, TTHERM_00105640, TTHERM_00149320.
  3-Phosphonooxypyruvate <=> O-Phospho-L-serine. O-Phospho-L-serine + 2-Oxoglutarate <=> 3-Phosphonooxypyruvate + L-Glutamate (R04173, EC 2.6.1.52). Catalysed by phosphoserine aminotransferase: TTHERM_00418290.
  Phenylpyruvate <=> L-Phenylalanine. L-Phenylalanine + 2-Oxoglutarate <=> Phenylpyruvate + L-Glutamate (R00694, EC 2.6.1.1, 2.6.1.5). Catalysed by tyrosine aminotransferase: TTHERM_00046180, TTHERM_00554320, TTHERM_00683360; aspartate aminotransferase, cytoplasmic: TTHERM_01369760; aspartate aminotransferase, mitochondrial: TTHERM_00192090.
  1D-myo-Inositol 1,3,4-trisphosphate <=> 1D-myo-Inositol 1,3,4,6-tetrakisphosphate. ATP + 1D-myo-Inositol 1,3,4-trisphosphate <=> ADP + 1D-myo-Inositol 1,3,4,6-tetrakisphosphate (R03429, EC 2.7.1.159). Catalysed by inositol-1,3,4-trisphosphate 5/6-kinase / inositol-tetrakisphosphate 1-kinase: TTHERM_00530360.
  L-Glutamate 5-semialdehyde <=> L-Glutamate. L-Glutamate 5-semialdehyde + NADP+ + H2O <=> L-Glutamate + NADPH + H+ (R13148, EC 1.2.1.88). Catalysed by 1-pyrroline-5-carboxylate dehydrogenase: TTHERM_00822160.
  D-Glucuronate 1-phosphate <=> UDP-glucuronate. UTP + D-Glucuronate 1-phosphate <=> Diphosphate + UDP-glucuronate (R01381, EC 2.7.7.64). Catalysed by UDP-sugar pyrophosphorylase: TTHERM_00929520, TTHERM_00951720.
  O-Acetyl-L-serine + Hydrogen sulfide <=> L-Cysteine. O-Acetyl-L-serine + Hydrogen sulfide <=> L-Cysteine + Acetate (R00897, EC 2.5.1.47). Catalysed by cysteine synthase: TTHERM_00189320.
  Betaine aldehyde <=> Betaine. Betaine aldehyde + NAD+ + H2O <=> Betaine + NADH + 2 H+ (R02565, EC 1.2.1.8). Catalysed by aldehyde dehydrogenase family 7 member A1: TTHERM_00678220.
  Betaine aldehyde <=> Betaine. Betaine aldehyde + NADP+ + H2O <=> Betaine + NADPH + 2 H+ (R02566, EC 1.2.1.8). Catalysed by aldehyde dehydrogenase family 7 member A1: TTHERM_00678220.
  beta-L-Arabinose 1-phosphate <=> UDP-L-arabinose. UTP + beta-L-Arabinose 1-phosphate <=> Diphosphate + UDP-L-arabinose (R03077, EC 2.7.7.64). Catalysed by UDP-sugar pyrophosphorylase: TTHERM_00929520, TTHERM_00951720.
  Hexadecanoic acid <=> Palmitoyl-CoA. ATP + Hexadecanoic acid + CoA <=> AMP + Palmitoyl-CoA + Diphosphate (R01280, EC 6.2.1.3). Catalysed by long-chain-fatty-acid---CoA ligase: TTHERM_00052710, TTHERM_00083310, TTHERM_00083320, TTHERM_00113020, TTHERM_00187190, TTHERM_00187210, TTHERM_00187230, TTHERM_00187270, TTHERM_00349120, TTHERM_00374900, TTHERM_00374970, TTHERM_00375010, TTHERM_00382380, TTHERM_00678360, TTHERM_00678370, TTHERM_01066950, TTHERM_01124100, TTHERM_01250050; long-chain-fatty-acid---CoA ligase: TTHERM_00333220.
  Ubiquinone + NADH + H+ => Ubiquinol + NAD+. Ubiquinone + NADH + H+ + 4 H+ <=> Ubiquinol + NAD+ + 4 H+ (R11945, EC 7.1.1.2). Catalysed by NADH-ubiquinone oxidoreductase chain 1: nad1_a (TepyoMp40); NADH-ubiquinone oxidoreductase chain 2: nad2 (TepyoMp11); NADH-ubiquinone oxidoreductase chain 3: nad3 (TepyoMp26); NADH-ubiquinone oxidoreductase chain 4: nad4 (TepyoMp44); NADH-ubiquinone oxidoreductase chain 5: nad5 (TepyoMp33); NADH dehydrogenase (ubiquinone) Fe-S protein 1: TTHERM_00194260; NADH dehydrogenase (ubiquinone) Fe-S protein 2: nad7 (TepyoMp12); NADH dehydrogenase (ubiquinone) Fe-S protein 7: nad10 (TepyoMp09); NADH dehydrogenase (ubiquinone) Fe-S protein 8: TTHERM_00294640; NADH dehydrogenase (ubiquinone) flavoprotein 1: TTHERM_00193910; NADH dehydrogenase (ubiquinone) flavoprotein 2: TTHERM_00335630.
  Ubiquinone + Succinate <=> Ubiquinol + Fumarate (R13223, EC 1.3.5.1). Catalysed by succinate dehydrogenase (ubiquinone) flavoprotein subunit: TTHERM_00047080; succinate dehydrogenase (ubiquinone) iron-sulfur subunit: TTHERM_00241700.
  D-Ribose 5-phosphate <=> 5-Phospho-alpha-D-ribose 1-diphosphate. ATP + D-Ribose 5-phosphate <=> AMP + 5-Phospho-alpha-D-ribose 1-diphosphate (R01049, EC 2.7.6.1). Catalysed by ribose-phosphate pyrophosphokinase: TTHERM_00522760, TTHERM_00537300.
